# Cardiolipin Biosynthesis CL(14:0/16:0/16:1(11Z)/20:1(13Z)) (SMP0008123, PW008981)

Organism: Saccharomyces cerevisiae
Category: Metabolite Pathway / Metabolic

## Reactions and transport
1. Hydrogen Ion + Glycerone phosphate + NADPH => NADP + Glycerol 3-phosphate
2. (2E)-Hexadecenoyl-CoA + Glycerol 3-phosphate => Coenzyme A + 1-palmitoylglycerol 3-phosphate; enzyme: Glycerol-3-phosphate O-acyltransferase (GPT2, SCT1)
3. Palmityl-CoA + 1-palmitoylglycerol 3-phosphate => Coenzyme A + PA(14:0/16:0); enzyme: oleoyl-CoA: lysophosphatidate acyltransferase (LOA1, ALE1, TGL4, SLC1, TGL5)
4. Transport: PA(14:0/16:0) [Mitochondrial Outer Membrane] => PA(14:0/16:0) [Inner Membrane]; transporter: Ups1/Mdm35p heterodimer (UPS1, MDM35)
5. Transport: PA(14:0/16:0) [Endoplasmic Reticulum] => PA(14:0/16:0) [Mitochondrial Outer Membrane]; transporter: ERMES COMPLEX (MMM1, MDM12, MDM10, MDM34)
6. Cytidine triphosphate + Hydrogen Ion + PA(14:0/16:0) => CDP-DG(14:0/16:0) + Pyrophosphate; enzyme: Phosphatidate cytidylyltransferase (CDS1, TAM41); EC 2.7.7.41
7. CDP-DG(14:0/16:0) + Glycerol 3-phosphate => PGP(14:0/16:0) + Cytidine monophosphate + Hydrogen Ion; enzyme: CDP-diacylglycerol--glycerol-3-phosphate 3-phosphatidyltransferase (PGS1); EC 2.7.8.5
8. PGP(14:0/16:0) + Water => PG(14:0/16:0) + Phosphate; enzyme: Phosphatidylglycerophosphatase GEP4, mitochondrial (GEP4); EC 3.1.3.27
9. CDP-DG(16:1(11Z)/20:1(13Z)) + PG(14:0/16:0) => Cytidine monophosphate + CL(14:0/16:0/16:1(11Z)/20:1(13Z)) + Hydrogen Ion; enzyme: Cardiolipin synthase (CMP-forming) (CRD1); EC 2.7.8.41
10. CL(14:0/16:0/16:1(11Z)/20:1(13Z)) => CL(14:0/16:0/16:1(11Z)/20:1(13Z)) (the change is not specified)
11. CL(14:0/16:0/16:1(11Z)/20:1(13Z)) => 1-MLCL(0:0/16:0/16:0/16:0); enzyme: lipase Cldp1 (CENPK1137D_3078)
12. 1-MLCL(0:0/16:0/16:0/16:0) => 2-MLCL(16:0/16:0/16:0/0:0)
13. 2-MLCL(16:0/16:0/16:0/0:0) => 2-MLCL(16:0/16:0/16:0/0:0) (the change is not specified)
14. 2-MLCL(16:0/16:0/16:0/0:0) => CL(14:0/16:0/16:1(11Z)/20:1(13Z)); enzyme: transacylase Taz1p (CENPK1137D_1833)

## Proteins
Glycerol-3-phosphate O-acyltransferase 2 (GPT2, P36148); Glycerol-3-phosphate O-acyltransferase 1 (SCT1, P32784); acyl-CoA:lyso-phospholipid acyltransferase (ALE1, Q08548); Probable 1-acyl-sn-glycerol-3-phosphate acyltransferase (SLC1, P33333); Lipase 4 (TGL4, P36165); Lysophosphatidic acid:oleoyl-CoA acyltransferase 1 (LOA1, Q06508); Lipase 5 (TGL5, Q12043); CDP-diacylglycerol--glycerol-3-phosphate 3-phosphatidyltransferase (PGS1, P25578); Phosphatidate cytidylyltransferase, mitochondrial (TAM41, P53230); Phosphatidylglycerophosphatase GEP4, mitochondrial (GEP4, P38812); Protein UPS1, mitochondrial (UPS1, Q05776); Mitochondrial distribution and morphology protein 34 (MDM34, P53083); Phosphatidate cytidylyltransferase (CDS1, P38221); Mitochondrial distribution and morphology protein 35 (MDM35, O60200); Maintenance of mitochondrial morphology protein 1 (MMM1, P41800); Mitochondrial distribution and morphology protein 10 (MDM10, P18409); Mitochondrial distribution and morphology protein 12 (MDM12, Q92328); Cardiolipin synthase (CMP-forming) (CRD1, Q07560); lipase Cldp1 (CENPK1137D_3078, N1P9W4); transacylase Taz1p (CENPK1137D_1833, N1NWI7)

## Metabolites
(2E)-Hexadecenoyl-CoA; 1-MLCL(0:0/16:0/16:0/16:0); 1-palmitoylglycerol 3-phosphate; 2-MLCL(16:0/16:0/16:0/0:0); CDP-DG(14:0/16:0); CDP-DG(16:1(11Z)/20:1(13Z)); CL(14:0/16:0/16:1(11Z)/20:1(13Z)); Coenzyme A; Cytidine monophosphate; Cytidine triphosphate; Glycerol 3-phosphate; Glycerone phosphate; Hydrogen Ion; NADP; NADPH; PA(14:0/16:0); PG(14:0/16:0); PGP(14:0/16:0); Palmityl-CoA; Phosphate; Pyrophosphate; Water

## Summary
The biosynthesis of cardiolipin (CL) begins in the endoplasmic reticulum. Glycerone phosphate interacts with an NADPH resulting in the release of NADP and glycerol 3-phosphate. Glycerol 3-phosphate reacts with glycerol-3-phosphate O-acyltransferase resulting in the release of 1-acyl-sn-glycerol 3-phosphate (lysophosphatidic acid or LysoPA). The resulting compound reacts with an acyl-CoA via lysophosphatidate acyltransferase, resulting in the release of a phosphatidic acid (PA or 1,2-diacyl-sn-glycerol 3-phosphate). Phosphatidic acid is transported to the mitochondrial outer membrane. Once in, it gets transported into the mitochondrial inner membrane. The phosphatidic acid reacts with cytidine triphosphate through a phosphatidate cytidyltransferase resulting in the release of a CDP-diacylglycerol (CDP-DG). The resulting compound reacts with a glycerol 3-phosphate through a CDP-diacylglycerol-glycerol-3-phosphate 3-phosphatidyltransferase resulting in the release of cytidine monophosphate and phosphatidylglycerophosphate (PGP). PGP reacts with phosphatidylglycerophosphatase GEP4 resulting in the release of phosphatidylglycerol (PG). PG reacts with a CDP-DG through a cardiolipin synthase resulting in the release of CL and cytidine monophosphate. Cardiolipin remodelling begins with the removal of an acyl chain to form 1-monolysocardiolipin (1-MLCL) via the lipase Cld1p. This is followed by the enzyme Taz1p transferring an acyl chain from a phospholipid (e.g. phosphatidylcholine) to reform cardiolipin.

## References
PMID 8196651, PMID 7961476, PMID 15210723, PMID 7476212, PMID 8789261, PMID 9169874, PMID 11544256, PMID 8196765, PMID 24374639, PMID 7608137, PMID 1332308, PMID 8972579, PMID 8203164